One subsystem of JX_bin_40_pep (JianfengLiu1/Biohydrogen_GEMs_iMeta), a genome-scale metabolic model of an organism or community that the file does not name: 53 reactions and 21 genes.
The model file names no subsystems; reactions are grouped by the subsystem or pathway that their identifiers have in BiGG, VMH, KEGG or MetaCyc, so a group may be only a fragment of its pathway.

reaction | equation | compartment | EC | gene rule | PMID
Adenylate kinase | AMP + ATP ⇌ 2 ADP | cytosol | 2.7.4.3 | JX_bin_40_GM000953 | -
Adentylate kinase (GTP) | AMP + GTP ⇌ ADP + GDP | cytosol | 2.7.4.10, 2.7.4.4 | JX_bin_40_GM000953 | -
Adenosine kinase | Adenosine + ATP → ADP + AMP + H+ | cytosol | 2.7.1.20, 2.7.1.74 | JX_bin_40_GM000953 | -
ADPribose diphosphatase | ADPribose + H2O → AMP + 2 H+ + Alpha-D-Ribose 5-phosphate | cytosol | 3.6.1.13 | JX_bin_40_GM000518 | -
ATP amine hydrolysis (spontaneous) | ATP + H2O + H+ → ITP + Ammonium | cytosol | 3.5.4.17, 3.5.4.18 | none (spontaneous) | -
Adentylate kinase (ITP) | AMP + ITP ⇌ ADP + IDP | cytosol | - | JX_bin_40_GM000953 | -
Nucleoside triphosphate pyrophosphorylase (itp) | H2O + ITP → H+ + IMP + Diphosphate | cytosol | 3.6.1.-, 3.6.1.8, 3.6.1.9 | JX_bin_40_GM001066 | -
Cytosine deaminase | Cytosine + H2O + H+ → Ammonium + Uracil | cytosol | 3.5.4.1 | JX_bin_40_GM001052 | -
Deoxyuridine phosphorylase | Deoxyuridine + Phosphate ⇌ 2-Deoxy-D-ribose 1-phosphate + Uracil | cytosol | 2.4.2.1, 2.4.2.2, 2.4.2.3, 2.4.2.4 | JX_bin_40_GM000425 | -
Purine-nucleoside phosphorylase (Deoxyadenosine) | Deoxyadenosine + Phosphate ⇌ 2-Deoxy-D-ribose 1-phosphate + Adenine | cytosol | 2.4.2.1 | JX_bin_40_GM000425 | -
Purine-nucleoside phosphorylase (Deoxyguanosine) | Deoxyguanosine + Phosphate ⇌ 2-Deoxy-D-ribose 1-phosphate + Guanine | cytosol | 2.4.2.1, 2.4.2.4 | JX_bin_40_GM000425 | -
Purine-nucleoside phosphorylase (Deoxyinosine) | Deoxyinosine + Phosphate ⇌ 2-Deoxy-D-ribose 1-phosphate + Hypoxanthine | cytosol | 2.4.2.1, 2.4.2.4 | JX_bin_40_GM000425 | -
Hypoxanthine phosphoribosyltransferase (Hypoxanthine) | Hypoxanthine + 5-Phospho-alpha-D-ribose 1-diphosphate → IMP + Diphosphate | cytosol | 2.4.2.8 | JX_bin_40_GM000071 or JX_bin_40_GM000887 | -
Purine-nucleoside phosphorylase (Inosine) | Inosine + Phosphate ⇌ Hypoxanthine + Alpha-D-Ribose 1-phosphate | cytosol | 2.4.2.1, 2.4.2.15 | JX_bin_40_GM000425 | -
Purine-nucleoside phosphorylase (Adenosine) | Adenosine + Phosphate ⇌ Adenine + Alpha-D-Ribose 1-phosphate | cytosol | 2.4.2.1 | JX_bin_40_GM000425 | -
Adenine phosphoribosyltransferase | Adenine + 5-Phospho-alpha-D-ribose 1-diphosphate → AMP + Diphosphate | cytosol | 2.4.2.7, 2.4.2.8 | JX_bin_40_GM000071 or JX_bin_40_GM001042 | -
Purine-nucleoside phosphorylase (Guanosine) | Guanosine + Phosphate ⇌ Guanine + Alpha-D-Ribose 1-phosphate | cytosol | 2.4.2.1, 2.4.2.15 | JX_bin_40_GM000425 | -
Guanine phosphoribosyltransferase | Guanine + 5-Phospho-alpha-D-ribose 1-diphosphate → GMP + Diphosphate | cytosol | 2.4.2.22, 2.4.2.7, 2.4.2.8 | JX_bin_40_GM000071 or JX_bin_40_GM000887 or JX_bin_40_GM001042 | -
Guanylate kinase (GMP:ATP) | ATP + GMP ⇌ ADP + GDP | cytosol | 2.7.4.8 | JX_bin_40_GM000987 | -
Purine-nucleoside phosphorylase (Xanthosine) | Phosphate + Xanthosine ⇌ Alpha-D-Ribose 1-phosphate + Xanthine | cytosol | 2.4.2.-, 2.4.2.1 | JX_bin_40_GM000425 | -
Pyrimidine-nucleoside phosphorylase (uracil) | Phosphate + Uridine ⇌ Alpha-D-Ribose 1-phosphate + Uracil | cytosol | 2.4.2.2, 2.4.2.3 | JX_bin_40_GM000534 | -
Uracil phosphoribosyltransferase | 5-Phospho-alpha-D-ribose 1-diphosphate + Uracil → Diphosphate + UMP | cytosol | 2.4.2.9 | JX_bin_40_GM000044 or JX_bin_40_GM000842 | -
UMP kinase | ATP + UMP ⇌ ADP + UDP | cytosol | 2.7.4.14, 2.7.4.22, 2.7.4.4 | - | -
Xanthine phosphoribosyltransferase | 5-Phospho-alpha-D-ribose 1-diphosphate + Xanthine → Diphosphate + Xanthosine 5'-phosphate | cytosol | 2.4.2.22, 2.4.2.8 | JX_bin_40_GM000071 | -
Cytidine deaminase | Cytidine + H2O + H+ → Ammonium + Uridine | cytosol | 3.5.4.5 | JX_bin_40_GM000436 | -
Deoxyadenylate kinase | ATP + DAMP ⇌ ADP + DADP | cytosol | 2.7.4.11, 2.7.4.13, 2.7.4.3 | JX_bin_40_GM000953 | -
DATP amine hydrolysis (spontaneous) | DATP + H2O + H+ → DITP(4-) + Ammonium | cytosol | - | none (spontaneous) | -
Nucleoside triphosphate pyrophosphorylase (ditp) | DITP(4-) + H2O → DIMP C10H12N4O7P + H+ + Diphosphate | cytosol | 3.6.1.-, 3.6.1.66 | JX_bin_40_GM001066 | -
5'-nucleotidase (dIMP) | DIMP C10H12N4O7P + H2O → Deoxyinosine + Phosphate | cytosol | - | JX_bin_40_GM000249 | -
Deoxyguanylate kinase (dGMP:ATP) | ATP + DGMP ⇌ ADP + DGDP | cytosol | 2.7.4.12, 2.7.4.13, 2.7.4.8 | JX_bin_40_GM000987 | -
DUTP diphosphatase | DUTP + H2O → DUMP + H+ + Diphosphate | cytosol | 3.6.1.-, 3.6.1.23, 3.6.1.9 | - | -
5'-nucleotidase (dUMP) | DUMP + H2O → Deoxyuridine + Phosphate | cytosol | 3.1.3.5, 3.1.3.89 | JX_bin_40_GM000249 | -
Thymidylate synthase | DUMP + 5,10-Methylenetetrahydrofolate → 7,8-Dihydrofolate + DTMP | cytosol | 2.1.1.45 | JX_bin_40_GM000669 | -
DTMP kinase | ATP + DTMP ⇌ ADP + DTDP | cytosol | 2.7.4.12, 2.7.4.13, 2.7.4.9 | - | -
Nucleoside-diphosphate kinase (ATP:dTDP) | ATP + DTDP ⇌ ADP + DTTP | cytosol | 2.7.4.6 | - | -
Uridylate kinase (dUMP) | ATP + DUMP ⇌ ADP + DUDP C9H11N2O11P2 | cytosol | 2.7.4.13, 2.7.4.4, 2.7.4.9 | - | -
GTP amine hydrolysis (spontaneous) | GTP + H2O + H+ → Ammonium + XTP | cytosol | - | none (spontaneous) | -
Nucleoside triphosphate pyrophosphorylase (xtp) | H2O + XTP → H+ + Diphosphate + Xanthosine 5'-phosphate | cytosol | 3.6.1.-, 3.6.1.66 | JX_bin_40_GM001066 | -
Insosine kinase | ATP + Inosine → ADP + H+ + IMP | cytosol | 2.7.1.73 | - | -
5'-nucleotidase (dCMP) | DCMP + H2O → Deoxycytidine + Phosphate | cytosol | 3.1.3.5, 3.1.3.89 | JX_bin_40_GM000249 | -
Deoxycytidine deaminase | Deoxycytidine + H2O + H+ → Deoxyuridine + Ammonium | cytosol | 3.5.4.5 | JX_bin_40_GM000436 | -
5'-nucleotidase (dAMP) | DAMP + H2O → Deoxyadenosine + Phosphate | cytosol | 3.1.3.5, 3.1.3.89 | JX_bin_40_GM000249 | -
5'-nucleotidase (dGMP) | DGMP + H2O → Deoxyguanosine + Phosphate | cytosol | 3.1.3.5, 3.1.3.89 | JX_bin_40_GM000249 | -
Nucleoside-triphosphatase (GTP) | GTP + H2O → GDP + H+ + Phosphate | cytosol | 3.6.1.15, 3.6.1.5, 3.6.5.1, 3.6.5.2, 3.6.5.3, 3.6.5.4, 3.6.5.5, 3.6.5.6 | JX_bin_40_GM000068 or (JX_bin_40_GM000068 and JX_bin_40_GM000678 and JX_bin_40_GM000828 and JX_bin_40_GM001066) | -
Nucleoside triphosphate tripolyhydrolase | DGTP + H2O → Deoxyguanosine + Inorganic triphosphate | cytosol | 3.1.5.1 | JX_bin_40_GM000773 | -
Nucleoside triphosphate tripolyhydrolase | GTP + H2O → Guanosine + Inorganic triphosphate | cytosol | - | JX_bin_40_GM000773 | -
Pyruvate kinase(2) | H+ + Phosphoenolpyruvate + UDP → Pyruvate + UTP | cytosol | 2.7.1.40 | JX_bin_40_GM001022 | -
Pyruvate kinase(3) | GDP + H+ + Phosphoenolpyruvate → GTP + Pyruvate | cytosol | 2.7.1.40 | JX_bin_40_GM001022 | -
Pyruvate kinase(4) | CDP + H+ + Phosphoenolpyruvate → CTP + Pyruvate | cytosol | 2.7.1.40 | JX_bin_40_GM001022 | -
Ribonucleoside-diphosphate reductase (ADP) | ADP + Reduced thioredoxin → DADP + H2O + Oxidized thioredoxin | cytosol | 1.17.4.1 | JX_bin_40_GM000996 | -
Ribonucleoside-diphosphate reductase (GDP) | GDP + Reduced thioredoxin → DGDP + H2O + Oxidized thioredoxin | cytosol | 1.17.4.1 | JX_bin_40_GM000996 | -
Nicotinate-nucleotide adenylyltransferase | ATP + H+ + Nicotinate D-ribonucleotide → Deamino-NAD+ + Diphosphate | cytosol | 2.7.7.1, 2.7.7.18 | - | -
Ribonucleoside-diphosphate reductase (UDP) | Reduced thioredoxin + UDP → DUDP C9H11N2O11P2 + H2O + Oxidized thioredoxin | cytosol | 1.17.4.1 | - | -

Subsystem: Nucleotide Salvage Pathway